A KEGG organism pathway
Organism: Brucella pseudogrignonensis (Prokaryotes > Bacteria > Alphaproteobacteria > Brucella) (part 8 of 8)
Genes are placed on KEGG's reference pathway by orthology. The organism may not use every step.

## Further reactions
* R-S-Cysteinylglycine <=> S-Substituted L-cysteine. R-S-Cysteinylglycine + H2O <=> S-Substituted L-cysteine + Glycine (R04951, EC 3.4.11.1, 3.4.11.2). Catalysed by leucyl aminopeptidase: A8A54_03015, A8A54_18170; aminopeptidase N: A8A54_02715.
* Glutathione disulfide <=> Glutathione. 2 Glutathione + NADP+ <=> Glutathione disulfide + NADPH + H+ (R00115, EC 1.8.1.7). Catalysed by glutathione reductase (NADPH): A8A54_04665.
* Glutathione <=> 5-Oxoproline + Cys-Gly. Glutathione <=> Cys-Gly + 5-Oxoproline (R11861, EC 4.3.2.7). Catalysed by glutathione-specific gamma-glutamylcyclotransferase: A8A54_13665, A8A54_16830.
* Glutathione disulfide <=> Glutathione. 2 Glutathione + ROOH <=> Glutathione disulfide + H2O + ROH (R12578, EC 1.11.1.27). Catalysed by glutaredoxin/glutathione-dependent peroxiredoxin: A8A54_02225.
* L-Fuculose 1-phosphate <=> Glycerone phosphate. L-Fuculose 1-phosphate <=> Glycerone phosphate + (S)-Lactaldehyde (R02262, EC 4.1.2.17). Catalysed by L-fuculose-phosphate aldolase: A8A54_12030, A8A54_23185.
* L-Fucose <=> L-Fucono-1,5-lactone. L-Fucose + NAD+ <=> L-Fucono-1,5-lactone + NADH + H+ (R08926, EC 1.1.1.122). Catalysed by D-threo-aldose 1-dehydrogenase: A8A54_01105.
* Nitroalkane <=> Nitrite. Ethylnitronate + Oxygen + Reduced FMN <=> Acetaldehyde + Nitrite + FMN + H2O (R00025, EC 1.13.12.16). Catalysed by nitronate monooxygenase: A8A54_15380, A8A54_19515.
* Peptide <=> L-Proline. Peptide + H2O <=> L-Proline + Peptide (R00135, EC 3.4.11.5). Catalysed by proline iminopeptidase: A8A54_01305, A8A54_15255.
* (R)-Malate <=> Pyruvate. (R)-Malate + NAD+ <=> Pyruvate + CO2 + NADH + H+ (R00215, EC 1.1.1.83). Catalysed by tartrate dehydrogenase/decarboxylase / D-malate dehydrogenase: A8A54_09545.
* 4-Carboxy-4-hydroxy-2-oxoadipate <=> Oxaloacetate. 4-Carboxy-4-hydroxy-2-oxoadipate <=> Oxaloacetate + Pyruvate (R00350, EC 4.1.3.17). Catalysed by 4-hydroxy-4-methyl-2-oxoglutarate aldolase: A8A54_12530.
* 4-Hydroxy-2-oxoglutarate <=> Glyoxylate. 4-Hydroxy-2-oxoglutarate <=> Pyruvate + Glyoxylate (R00470, EC 4.1.3.42). Catalysed by 2-dehydro-3-deoxyphosphogluconate aldolase / (4S)-4-hydroxy-2-oxoglutarate aldolase: A8A54_11540, A8A54_16240.
* L-Asparagine <=> L-Aspartate. L-Asparagine + H2O <=> L-Aspartate + Ammonia (R00485, EC 3.5.1.1). Catalysed by L-asparaginase: A8A54_11100.
* ITP <=> IMP. ITP + H2O <=> IMP + Diphosphate (R00720, EC 3.6.1.66). Catalysed by XTP/dITP diphosphohydrolase: A8A54_00620; nucleoside triphosphate diphosphatase: A8A54_04915.
* ITP <=> IDP. ATP + IDP <=> ADP + ITP (R00722, EC 2.7.4.6). Catalysed by nucleoside-diphosphate kinase: A8A54_03040.
* Ethanol <=> Acetaldehyde. Ethanol + NADP+ <=> Acetaldehyde + NADPH + H+ (R00746, EC 1.1.1.2). Catalysed by alcohol dehydrogenase (NADP+): A8A54_22765.
* Ethanol <=> Acetaldehyde. Ethanol + NAD+ <=> Acetaldehyde + NADH + H+ (R00754, EC 1.1.1.1). Catalysed by S-(hydroxymethyl)glutathione dehydrogenase / alcohol dehydrogenase: A8A54_00420; alcohol dehydrogenase, propanol-preferring: A8A54_00760.
* Mannitol <=> D-Fructose. Mannitol + NAD+ <=> D-Fructose + NADH + H+ (R00868, EC 1.1.1.67). Catalysed by mannitol 2-dehydrogenase: A8A54_14750.
* D-Sorbitol <=> D-Fructose. D-Sorbitol + NAD+ <=> D-Fructose + NADH + H+ (R00875, EC 1.1.1.-). Catalysed by galactitol 2-dehydrogenase / sorbitol dehydrogenase: A8A54_16205, A8A54_22825.
* D-Ribose <=> D-Ribose 5-phosphate. ATP + D-Ribose <=> ADP + D-Ribose 5-phosphate (R01051, EC 2.7.1.15). Catalysed by ribokinase: A8A54_03525, A8A54_11185.
* O-Acetyl-L-homoserine <=> L-Homocysteine. O-Acetyl-L-homoserine + Hydrogen sulfide <=> L-Homocysteine + Acetate (R01287, EC 2.5.1.49). Catalysed by O-acetylhomoserine (thiol)-lyase: A8A54_03505.
* Acyl-[acyl-carrier protein] <=> trans-2,3-Dehydroacyl-[acyl-carrier protein]. Acyl-[acyl-carrier protein] + NADP+ <=> trans-2,3-Dehydroacyl-[acyl-carrier protein] + NADPH + H+ (R01404, EC 1.3.1.10). Catalysed by enoyl-[acyl-carrier protein] reductase I: A8A54_01895, A8A54_18115.
* 5-Methylcytosine <=> Thymine. 5-Methylcytosine + H2O <=> Thymine + Ammonia (R01411, EC 3.5.4.1). Catalysed by cytosine/creatinine deaminase: A8A54_10215, A8A54_14830.
* D-Xylonate <=> 2-Dehydro-3-deoxy-D-xylonate. D-Xylonate <=> 2-Dehydro-3-deoxy-D-xylonate + H2O (R02429, EC 4.2.1.82). Catalysed by xylonate dehydratase: A8A54_07835.
* D-Xylose <=> D-Xylulose (R01432, EC 5.3.1.5). Catalysed by xylose isomerase: A8A54_10110.
* Cob(I)alamin <=> Cobamide coenzyme. ATP + Cob(I)alamin <=> Triphosphate + Cobamide coenzyme (R01492, EC 2.5.1.17). Catalysed by cob(I)alamin adenosyltransferase: A8A54_16745; cob(I)alamin adenosyltransferase: A8A54_06160.
* Deoxycytidine <=> dCMP. dCMP + H2O <=> Deoxycytidine + Orthophosphate (R01664, EC 3.1.3.5, 3.1.3.89). Catalysed by 5'/3'-nucleotidase: A8A54_03995, A8A54_21845; 5'-nucleotidase: A8A54_02910.
* Pyridoxal <=> Pyridoxine. Pyridoxine + NADP+ <=> Pyridoxal + NADPH + H+ (R01708, EC 1.1.1.65). Catalysed by pyridoxine 4-dehydrogenase: A8A54_22285.
* Pyridoxal <=> Pyridoxamine. Pyridoxamine + H2O + Oxygen <=> Pyridoxal + Ammonia + Hydrogen peroxide (R01710, EC 1.4.3.5). Catalysed by pyridoxamine 5'-phosphate oxidase: A8A54_01875.
* Pyridoxal <=> Pyridoxine. Pyridoxine + Oxygen <=> Pyridoxal + Hydrogen peroxide (R01711, EC 1.4.3.5). Catalysed by pyridoxamine 5'-phosphate oxidase: A8A54_01875.
* (R)-S-Lactoylglutathione <=> (R)-Lactate. (R)-S-Lactoylglutathione + H2O <=> Glutathione + (R)-Lactate (R01736, EC 3.1.2.6). Catalysed by hydroxyacylglutathione hydrolase: A8A54_07140, A8A54_17170.
* 2-Keto-D-gluconic acid <=> D-Gluconic acid. D-Gluconic acid + FAD <=> 2-Keto-D-gluconic acid + FADH2 (R01741, EC 1.1.99.3). Catalysed by gluconate 2-dehydrogenase alpha chain: A8A54_13785, A8A54_19220; gluconate 2-dehydrogenase gamma chain: A8A54_13780, A8A54_19225.
* O-Acetyl-L-homoserine <=> L-Homoserine. Acetyl-CoA + L-Homoserine <=> CoA + O-Acetyl-L-homoserine (R01776, EC 2.3.1.31). Catalysed by homoserine O-acetyltransferase/O-succinyltransferase: A8A54_22365, A8A54_23045; homoserine O-succinyltransferase/O-acetyltransferase: A8A54_14095.
* D-Glucosamine <=> D-Glucosamine 6-phosphate. ATP + D-Glucosamine <=> ADP + D-Glucosamine 6-phosphate (R01961, EC 2.7.1.8). Catalysed by glucosamine kinase: A8A54_11950.
* O-Acetyl-L-homoserine <=> L-Homocysteine. O-Acetyl-L-homoserine + Thiosulfate + Thioredoxin + H+ <=> L-Homocysteine + Sulfite + Thioredoxin disulfide + Acetate (R02026). Catalysed by O-acetylhomoserine (thiol)-lyase: A8A54_03505.
* Imidazole-4-acetaldehyde <=> Imidazole-4-acetate. Imidazole-4-acetaldehyde + NAD+ + H2O <=> Imidazole-4-acetate + NADH + H+ (R04065, EC 1.2.1.3). Catalysed by aldehyde dehydrogenase (NAD+): A8A54_03515, A8A54_13420, A8A54_14450, A8A54_20355.
* Mannitol <=> D-Mannitol 1-phosphate. D-Mannitol 1-phosphate + H2O <=> Mannitol + Orthophosphate (R02167, EC 3.1.3.22). Catalysed by mannitol-1-/sugar-/sorbitol-6-phosphatase: A8A54_03885.
* (S)-Lactaldehyde <=> Methylglyoxal. (S)-Lactaldehyde + NAD+ <=> Methylglyoxal + NADH + H+ (R10715, EC 1.1.1.6). Catalysed by glycerol dehydrogenase: gldA.
* Nicotinamide-beta-riboside <=> Nicotinamide D-ribonucleotide. Nicotinamide D-ribonucleotide + H2O <=> Nicotinamide-beta-riboside + Orthophosphate (R02323, EC 3.1.3.5). Catalysed by 5'/3'-nucleotidase: A8A54_03995, A8A54_21845.
* Nicotinamide D-ribonucleotide <=> NAD+. NAD+ + H2O <=> AMP + Nicotinamide D-ribonucleotide (R00103, EC 3.6.1.22, 3.6.1.9). Catalysed by NAD+ diphosphatase: A8A54_18275; nucleoside triphosphate diphosphatase: A8A54_04915.
* Nicotinamide D-ribonucleotide <=> NAD+. ATP + Nicotinamide D-ribonucleotide <=> Diphosphate + NAD+ (R00137, EC 2.7.7.18). Catalysed by nicotinate-nucleotide adenylyltransferase: A8A54_09390.
* Nicotinamide D-ribonucleotide <=> Nicotinate D-ribonucleotide. Nicotinamide D-ribonucleotide + H2O <=> Nicotinate D-ribonucleotide + Ammonia (R02322, EC 3.5.1.42). Catalysed by nicotinamide-nucleotide amidase: A8A54_05215.
* L-Rhamnose <=> L-Rhamnulose (R02437, EC 5.3.1.14). Catalysed by L-rhamnose isomerase / sugar isomerase: A8A54_13890.
* Deoxyuridine <=> dUMP. dUMP + H2O <=> Deoxyuridine + Orthophosphate (R02102, EC 3.1.3.5, 3.1.3.89). Catalysed by 5'/3'-nucleotidase: A8A54_03995, A8A54_21845; 5'-nucleotidase: A8A54_02910.
* (R)-Lactaldehyde <=> Methylglyoxal. (R)-Lactaldehyde + NAD+ <=> Methylglyoxal + NADH + H+ (R02527, EC 1.1.1.79). Catalysed by glyoxylate/hydroxypyruvate reductase: A8A54_09555, A8A54_18230.
* (R)-S-Lactoylglutathione <=> Methylglyoxal. (R)-S-Lactoylglutathione <=> Glutathione + Methylglyoxal (R02530, EC 4.4.1.5). Catalysed by lactoylglutathione lyase: A8A54_00045, A8A54_05935.
* beta-D-Fructose 6-phosphate <=> alpha-D-Glucose 6-phosphate. alpha-D-Glucose 6-phosphate <=> beta-D-Fructose 6-phosphate (R02740, EC 5.3.1.9). Catalysed by glucose-6-phosphate isomerase: A8A54_01165; glucose-6-phosphate isomerase, archaeal: A8A54_16235.
* 2-Deoxy-D-ribose 5-phosphate <=> D-Glyceraldehyde 3-phosphate. 2-Deoxy-D-ribose 5-phosphate <=> D-Glyceraldehyde 3-phosphate + Acetaldehyde (R01066, EC 4.1.2.4). Catalysed by deoxyribose-phosphate aldolase: A8A54_03520.
* 2-Deoxy-D-ribose 5-phosphate <=> Deoxyribose. 2-Deoxy-D-ribose 5-phosphate + ADP <=> Deoxyribose + ATP (R02750, EC 2.7.1.15, 2.7.1.229). Catalysed by ribokinase: A8A54_03525, A8A54_11185.
* 3-Oxoacyl-[acyl-carrier protein] <=> (3R)-3-Hydroxyacyl-[acyl-carrier protein]. (3R)-3-Hydroxyacyl-[acyl-carrier protein] + NADP+ <=> 3-Oxoacyl-[acyl-carrier protein] + NADPH + H+ (R02767, EC 1.1.1.100). Catalysed by 3-oxoacyl-[acyl-carrier protein] reductase: A8A54_02095, A8A54_10470, A8A54_10480, A8A54_12390, fabG, A8A54_14230, A8A54_15670, A8A54_16440, A8A54_17300, A8A54_19305, A8A54_19310, A8A54_19345.
* (3R)-3-Hydroxyacyl-[acyl-carrier protein] <=> trans-2,3-Dehydroacyl-[acyl-carrier protein]. (3R)-3-Hydroxyacyl-[acyl-carrier protein] <=> trans-2,3-Dehydroacyl-[acyl-carrier protein] + H2O (R10208, EC 4.2.1.59). Catalysed by 3-hydroxyacyl-[acyl-carrier protein] dehydratase / trans-2-decenoyl-[acyl-carrier protein] isomerase: A8A54_18125; 3-hydroxyacyl-[acyl-carrier-protein] dehydratase: A8A54_05370.
* UDP-N-acetylmuramoyl-L-alanine <=> UDP-N-acetylmuramoyl-L-alanyl-D-glutamate. ATP + UDP-N-acetylmuramoyl-L-alanine + D-Glutamate <=> ADP + Orthophosphate + UDP-N-acetylmuramoyl-L-alanyl-D-glutamate (R02783, EC 6.3.2.9). Catalysed by UDP-N-acetylmuramoylalanine--D-glutamate ligase: murD (A8A54_06695).
* UDP-N-acetylmuramoyl-L-alanyl-gamma-D-glutamyl-L-lysine <=> UDPMurNAc(oyl-L-Ala-D-gamma-Glu-L-Lys-D-Ala-D-Ala). ATP + UDP-N-acetylmuramoyl-L-alanyl-gamma-D-glutamyl-L-lysine + D-Alanyl-D-alanine <=> ADP + Orthophosphate + UDPMurNAc(oyl-L-Ala-D-gamma-Glu-L-Lys-D-Ala-D-Ala) (R04573, EC 6.3.2.10). Catalysed by UDP-N-acetylmuramoyl-tripeptide--D-alanyl-D-alanine ligase: A8A54_06705.
* UDPMurNAc(oyl-L-Ala-D-gamma-Glu-L-Lys-D-Ala-D-Ala) <=> MurAc(oyl-L-Ala-D-gamma-Glu-L-Lys-D-Ala-D-Ala)-diphospho-undecaprenol. UDPMurNAc(oyl-L-Ala-D-gamma-Glu-L-Lys-D-Ala-D-Ala) + di-trans,poly-cis-Undecaprenyl phosphate <=> UMP + MurAc(oyl-L-Ala-D-gamma-Glu-L-Lys-D-Ala-D-Ala)-diphospho-undecaprenol (R05629, EC 2.7.8.13). Catalysed by phospho-N-acetylmuramoyl-pentapeptide-transferase: A8A54_06700.
* MurAc(oyl-L-Ala-D-gamma-Glu-L-Lys-D-Ala-D-Ala)-diphospho-undecaprenol <=> Undecaprenyl-diphospho-N-acetylmuramoyl-(N-acetylglucosamine)-L-alanyl-gamma-D-glutamyl-L-lysyl-D-alanyl-D-alanine. MurAc(oyl-L-Ala-D-gamma-Glu-L-Lys-D-Ala-D-Ala)-diphospho-undecaprenol + UDP-N-acetyl-alpha-D-glucosamine <=> Undecaprenyl-diphospho-N-acetylmuramoyl-(N-acetylglucosamine)-L-alanyl-gamma-D-glutamyl-L-lysyl-D-alanyl-D-alanine + UDP (R05662, EC 2.4.1.227). Catalysed by UDP-N-acetylglucosamine--N-acetylmuramyl-(pentapeptide) pyrophosphoryl-undecaprenol N-acetylglucosamine transferase: A8A54_06685.
* XTP <=> Xanthosine 5'-phosphate. XTP + H2O <=> Xanthosine 5'-phosphate + Diphosphate (R02720, EC 3.6.1.66). Catalysed by XTP/dITP diphosphohydrolase: A8A54_00620.
* Pantetheine <=> Pantetheine 4'-phosphate. ATP + Pantetheine <=> ADP + Pantetheine 4'-phosphate (R02971, EC 2.7.1.33). Catalysed by type I pantothenate kinase: A8A54_17560.
* UDP-N-acetylmuramoyl-L-alanine <=> UDP-N-acetylmuramate. ATP + UDP-N-acetylmuramate + L-Alanine <=> ADP + Orthophosphate + UDP-N-acetylmuramoyl-L-alanine (R03193, EC 6.3.2.8). Catalysed by UDP-N-acetylmuramate--alanine ligase: A8A54_06680.
* 4-Trimethylammoniobutanal <=> 4-Trimethylammoniobutanoate. 4-Trimethylammoniobutanal + NAD+ + H2O <=> 4-Trimethylammoniobutanoate + NADH + H+ (R03283, EC 1.2.1.3). Catalysed by aldehyde dehydrogenase (NAD+): A8A54_03515, A8A54_13420, A8A54_14450, A8A54_20355.
* 2',3'-Cyclic AMP <=> 3'-AMP. 2',3'-Cyclic AMP + H2O <=> 3'-AMP (R03537, EC 3.1.4.16). Catalysed by 2',3'-cyclic-nucleotide 2'-phosphodiesterase: A8A54_08790.
* 3'-AMP <=> Adenosine. 3'-AMP + H2O <=> Adenosine + Orthophosphate (R01562, EC 3.1.3.6). Catalysed by 5'/3'-nucleotidase: A8A54_03995, A8A54_21845.
* 2',3'-Cyclic UMP <=> 3'-UMP. 2',3'-Cyclic UMP + H2O <=> 3'-UMP (R03538, EC 3.1.4.16). Catalysed by 2',3'-cyclic-nucleotide 2'-phosphodiesterase: A8A54_08790.
* 3'-UMP <=> Uridine. 3'-UMP + H2O <=> Uridine + Orthophosphate (R01877, EC 3.1.3.6). Catalysed by 5'/3'-nucleotidase: A8A54_03995, A8A54_21845.
* Carbamate <=> Carbamoyl phosphate. ATP + Carbamate <=> ADP + Carbamoyl phosphate (R01395, EC 6.3.5.5). Catalysed by carbamoyl-phosphate synthase large subunit: A8A54_06985; carbamoyl-phosphate synthase small subunit: A8A54_06975.
* L-Selenocysteine <=> L-Alanine + Hydrogen selenide. L-Selenocysteine + Reduced acceptor <=> Hydrogen selenide + L-Alanine + Acceptor (R03599, EC 4.4.1.16). Catalysed by cysteine desulfurase / selenocysteine lyase: A8A54_04200.
* 2-Dehydro-3-deoxy-L-fuconate <=> L-Fuconate. L-Fuconate <=> 2-Dehydro-3-deoxy-L-fuconate + H2O (R03688, EC 4.2.1.68). Catalysed by L-fuconate dehydratase: A8A54_00940.
* Phylloquinone <=> Phylloquinol. Phylloquinone + NADH + H+ <=> Phylloquinol + NAD+ (R03816, EC 1.6.5.2). Catalysed by NAD(P)H dehydrogenase (quinone): A8A54_20660.
* Glutaminyl-tRNA <=> L-Glutamyl-tRNA(Gln). Glutaminyl-tRNA + L-Glutamate + Orthophosphate + ADP <=> L-Glutamyl-tRNA(Gln) + L-Glutamine + ATP + H2O (R03905, EC 6.3.5.7). Catalysed by aspartyl-tRNA(Asn)/glutamyl-tRNA(Gln) amidotransferase subunit A: A8A54_02515, A8A54_13455; aspartyl-tRNA(Asn)/glutamyl-tRNA(Gln) amidotransferase subunit B: gatB (A8A54_04070).
* 2',3'-Cyclic CMP <=> 3'-CMP. 2',3'-Cyclic CMP + H2O <=> 3'-CMP (R03929, EC 3.1.4.16). Catalysed by 2',3'-cyclic-nucleotide 2'-phosphodiesterase: A8A54_08790.
* 3'-CMP <=> Cytidine. 3'-CMP + H2O <=> Cytidine + Orthophosphate (R02370, EC 3.1.3.6). Catalysed by 5'/3'-nucleotidase: A8A54_03995, A8A54_21845.
* 3-Hydroxyisovaleryl-CoA <=> 3-Methylcrotonyl-CoA. 3-Hydroxyisovaleryl-CoA <=> 3-Methylcrotonyl-CoA + H2O (R04137, EC 4.2.1.17). Catalysed by enoyl-CoA hydratase: A8A54_12085, A8A54_18185; 3-hydroxyacyl-CoA dehydrogenase / enoyl-CoA hydratase / 3-hydroxybutyryl-CoA epimerase: A8A54_15280.
* Globoside <=> alpha-D-Galactosyl-(1->4)-beta-D-galactosyl-(1->4)-beta-D-glucosyl-(1<->1)-ceramide. alpha-D-Galactosyl-(1->4)-beta-D-galactosyl-(1->4)-beta-D-glucosyl-(1<->1)-ceramide + N-Acetyl-D-galactosamine <=> Globoside + H2O (R04184, EC 3.2.1.52). Catalysed by hexosaminidase: A8A54_10575.
* (2S,3S)-3-Hydroxy-2-methylbutanoyl-CoA <=> 2-Methylacetoacetyl-CoA. (2S,3S)-3-Hydroxy-2-methylbutanoyl-CoA + NAD+ <=> 2-Methylacetoacetyl-CoA + NADH + H+ (R04203, EC 1.1.1.35). Catalysed by 3-hydroxyacyl-CoA dehydrogenase / enoyl-CoA hydratase / 3-hydroxybutyryl-CoA epimerase: A8A54_15280.
* (2S,3S)-3-Hydroxy-2-methylbutanoyl-CoA <=> 2-Methylbut-2-enoyl-CoA. (2S,3S)-3-Hydroxy-2-methylbutanoyl-CoA <=> 2-Methylbut-2-enoyl-CoA + H2O (R04204, EC 4.2.1.17). Catalysed by enoyl-CoA hydratase: A8A54_12085, A8A54_18185; 3-hydroxyacyl-CoA dehydrogenase / enoyl-CoA hydratase / 3-hydroxybutyryl-CoA epimerase: A8A54_15280.
* 2-Methylbut-2-enoyl-CoA <=> (S)-2-Methylbutanoyl-CoA. (S)-2-Methylbutanoyl-CoA + Acceptor <=> 2-Methylbut-2-enoyl-CoA + Reduced acceptor (R03172, EC 1.3.8.7). Catalysed by acyl-CoA dehydrogenase: A8A54_19025.
* trans-3-Hydroxy-L-proline <=> 1-Pyrroline-2-carboxylate. trans-3-Hydroxy-L-proline <=> 1-Pyrroline-2-carboxylate + H2O (R04374, EC 4.2.1.77). Catalysed by trans-L-3-hydroxyproline dehydratase: A8A54_01435.
* N-Acetyl-D-galactosaminyl-(N-acetylneuraminyl)-D-galactosyl-D-glucosylceramide <=> GM3. N-Acetyl-D-galactosaminyl-(N-acetylneuraminyl)-D-galactosyl-D-glucosylceramide + H2O <=> GM3 + N-Acetyl-D-galactosamine (R04586, EC 3.2.1.52). Catalysed by hexosaminidase: A8A54_10575.
* Phenylpropanoate <=> cis-3-(Carboxy-ethyl)-3,5-cyclo-hexadiene-1,2-diol. Phenylpropanoate + Oxygen + NADH + H+ <=> cis-3-(Carboxy-ethyl)-3,5-cyclo-hexadiene-1,2-diol + NAD+ (R06782, EC 1.14.12.19). Catalysed by 3-phenylpropionate/trans-cinnamate dioxygenase ferredoxin reductase component: A8A54_14810.
* 5-Hydroxyindoleacetaldehyde <=> 5-Hydroxyindoleacetate. 5-Hydroxyindoleacetaldehyde + NAD+ + H2O <=> 5-Hydroxyindoleacetate + H+ + NADH (R04903, EC 1.2.1.3). Catalysed by aldehyde dehydrogenase (NAD+): A8A54_03515, A8A54_13420, A8A54_14450, A8A54_20355.
* Se-Methyl-L-selenocysteine <=> Methaneselenol. Se-Methyl-L-selenocysteine + H2O <=> Pyruvate + Ammonia + Methaneselenol (R09366, EC 4.4.1.1). Catalysed by cystathionine gamma-lyase: A8A54_20065.
* L-Selenocystathionine <=> Selenohomocysteine. L-Selenocystathionine + H2O <=> Selenohomocysteine + Ammonia + Pyruvate (R04941, EC 4.4.1.13). Catalysed by cysteine-S-conjugate beta-lyase: A8A54_03180.
* Selenohomocysteine <=> L-Selenomethionine. Selenohomocysteine + 5-Methyltetrahydropteroyltri-L-glutamate <=> L-Selenomethionine + Tetrahydropteroyltri-L-glutamate (R09365, EC 2.1.1.13, 2.1.1.14). Catalysed by 5-methyltetrahydrofolate--homocysteine methyltransferase: A8A54_00685; 5-methyltetrahydropteroyltriglutamate--homocysteine methyltransferase: A8A54_15300.
* L-Selenomethionine <=> Methaneselenol. L-Selenomethionine + H2O <=> Methaneselenol + Ammonia + 2-Oxobutanoate (R04770, EC 4.4.1.1, 4.4.1.11). Catalysed by cystathionine gamma-lyase: A8A54_20065; methionine-gamma-lyase: A8A54_16700.
* L-Selenomethionine <=> Selenomethionyl-tRNA(Met). ATP + L-Selenomethionine + tRNA(Met) <=> AMP + Diphosphate + Selenomethionyl-tRNA(Met) (R04773, EC 6.1.1.10). Catalysed by methionyl-tRNA synthetase: A8A54_04595.
* GA2 <=> Lactosylceramide. GA2 + H2O <=> Lactosylceramide + N-Acetyl-D-galactosamine (R03492, EC 3.2.1.52). Catalysed by hexosaminidase: A8A54_10575.
* 2',3'-Cyclic GMP <=> Guanosine 3'-phosphate. 2',3'-Cyclic GMP + H2O <=> Guanosine 3'-phosphate (R05135, EC 3.1.4.16). Catalysed by 2',3'-cyclic-nucleotide 2'-phosphodiesterase: A8A54_08790.
* Guanosine 3'-phosphate <=> Guanosine. Guanosine 3'-phosphate + H2O <=> Guanosine + Orthophosphate (R02148, EC 3.1.3.6). Catalysed by 5'/3'-nucleotidase: A8A54_03995, A8A54_21845.
* trans-3-Chloroacrylic acid <=> trans-3-Chloroallyl aldehyde. trans-3-Chloroallyl aldehyde + H2O <=> trans-3-Chloroacrylic acid + 2 H+ (R05237, EC 1.2.1.3). Catalysed by aldehyde dehydrogenase (NAD+): A8A54_03515, A8A54_13420, A8A54_14450, A8A54_20355.
* trans-3-Chloroallyl aldehyde <=> trans-3-Chloro-2-propene-1-ol. trans-3-Chloro-2-propene-1-ol + NAD+ <=> trans-3-Chloroallyl aldehyde + NADH + H+ (R05233, EC 1.1.1.1). Catalysed by S-(hydroxymethyl)glutathione dehydrogenase / alcohol dehydrogenase: A8A54_00420; alcohol dehydrogenase, propanol-preferring: A8A54_00760.
* cis-3-Chloroacrylic acid <=> cis-3-Chloroallyl aldehyde. cis-3-Chloroallyl aldehyde + H2O <=> cis-3-Chloroacrylic acid + 2 H+ (R05238, EC 1.2.1.3). Catalysed by aldehyde dehydrogenase (NAD+): A8A54_03515, A8A54_13420, A8A54_14450, A8A54_20355.
* cis-3-Chloroallyl aldehyde <=> cis-3-Chloro-2-propene-1-ol. cis-3-Chloro-2-propene-1-ol + NAD+ <=> cis-3-Chloroallyl aldehyde + NADH + H+ (R05234, EC 1.1.1.1). Catalysed by S-(hydroxymethyl)glutathione dehydrogenase / alcohol dehydrogenase: A8A54_00420; alcohol dehydrogenase, propanol-preferring: A8A54_00760.
* Chloroacetic acid <=> Chloroacetaldehyde. Chloroacetaldehyde + NAD+ + H2O <=> Chloroacetic acid + NADH + H+ (R05286, EC 1.2.1.3). Catalysed by aldehyde dehydrogenase (NAD+): A8A54_03515, A8A54_13420, A8A54_14450, A8A54_20355.
* Chloroacetic acid <=> Glycolate. Chloroacetic acid + H2O <=> Glycolate + Hydrochloric acid (R05287, EC 3.8.1.2, 3.8.1.3). Catalysed by 2-haloacid dehalogenase: A8A54_02455, A8A54_09530; haloacetate dehalogenase: A8A54_22180.
* Adipyl-CoA <=> 5-Carboxy-2-pentenoyl-CoA. Adipyl-CoA + FAD <=> 5-Carboxy-2-pentenoyl-CoA + FADH2 (R06943, EC 1.3.99.-). Catalysed by acyl-CoA dehydrogenase: A8A54_12080.
* 4-Chlorocatechol <=> 5-Chloro-2-hydroxymuconic semialdehyde. 4-Chlorocatechol + Oxygen <=> 5-Chloro-2-hydroxymuconic semialdehyde (R05406, EC 1.13.11.2). Catalysed by catechol 2,3-dioxygenase: A8A54_03815.
* Cobalt-precorrin 3 <=> Cobalt-precorrin 4. Cobalt-precorrin 3 + S-Adenosyl-L-methionine <=> Cobalt-precorrin 4 + S-Adenosyl-L-homocysteine (R05809, EC 2.1.1.131). Catalysed by cobalt-precorrin 5A hydrolase / cobalt-factor III methyltransferase / precorrin-3B C17-methyltransferase: A8A54_06070.
* D-Sorbitol <=> Sorbitol 6-phosphate. Protein N(pi)-phospho-L-histidine + D-Sorbitol <=> Protein histidine + Sorbitol 6-phosphate (R05820, EC 2.7.1.198). Catalysed by glucitol/sorbitol PTS system EIIA component: A8A54_12895; glucitol/sorbitol PTS system EIIB component: A8A54_12900; glucitol/sorbitol PTS system EIIC component: A8A54_12905.
* L-Allothreonine <=> Glycine. L-Allothreonine <=> Glycine + Acetaldehyde (R06171, EC 4.1.2.48). Catalysed by threonine aldolase: A8A54_11365.
* (R,R)-Tartaric acid <=> 2-Hydroxy-3-oxosuccinate. (R,R)-Tartaric acid + NAD+ <=> 2-Hydroxy-3-oxosuccinate + NADH + H+ (R06180, EC 1.1.1.93). Catalysed by tartrate dehydrogenase/decarboxylase / D-malate dehydrogenase: A8A54_09545.
* (R)-Lipoate <=> Lipoyl-AMP. ATP + (R)-Lipoate <=> Diphosphate + Lipoyl-AMP (R07770, EC 6.3.1.20). Catalysed by lipoate---protein ligase: A8A54_04340.
* 1D-chiro-Inositol <=> 1-Keto-D-chiro-inositol. 1D-chiro-Inositol + NAD+ <=> 1-Keto-D-chiro-inositol + NADH + H+ (R09951, EC 1.1.1.369). Catalysed by myo-inositol 2-dehydrogenase / D-chiro-inositol 1-dehydrogenase: A8A54_14685.
* 2-Dehydro-3-deoxy-L-fuconate <=> 2,4-Diketo-3-deoxy-L-fuconate. 2-Dehydro-3-deoxy-L-fuconate + NAD+ <=> 2,4-Diketo-3-deoxy-L-fuconate + NADH + H+ (R10690, EC 1.1.1.434). Catalysed by 2-dehydro-3-deoxy-L-fuconate 4-dehydrogenase: A8A54_00930.
* Propane-1,2-diol <=> Hydroxyacetone. Propane-1,2-diol + NAD+ <=> Hydroxyacetone + NADH + H+ (R10717, EC 1.1.1.6). Catalysed by glycerol dehydrogenase: gldA.
* (S)-2-Aminobutanoate <=> 2-Oxobutanoate. (S)-2-Aminobutanoate + 2-Oxoglutarate <=> 2-Oxobutanoate + L-Glutamate (R10991, EC 2.6.1.42). Catalysed by branched-chain amino acid aminotransferase: A8A54_07150, A8A54_14430.
* (S)-2-Aminobutanoate <=> gamma-L-Glutamyl-L-2-aminobutyrate. ATP + L-Glutamate + (S)-2-Aminobutanoate <=> ADP + Orthophosphate + gamma-L-Glutamyl-L-2-aminobutyrate (R10993, EC 6.3.2.2). Catalysed by glutamate---cysteine ligase: A8A54_09885.
* gamma-L-Glutamyl-L-2-aminobutyrate <=> Ophthalmate. ATP + gamma-L-Glutamyl-L-2-aminobutyrate + Glycine <=> ADP + Orthophosphate + Ophthalmate (R10994, EC 6.3.2.3). Catalysed by glutathione synthase: A8A54_17920.
* (R)-Lipoate <=> Enzyme N6-(lipoyl)lysine. ATP + (R)-Lipoate + [Lipoyl-carrier protein]-L-lysine <=> Protein N6-(lipoyl)lysine + AMP + Diphosphate (R11143, EC 6.3.1.20). Catalysed by lipoate---protein ligase: A8A54_04340.
* Acyl-[acyl-carrier protein] <=> Acyl phosphate. Acyl-[acyl-carrier protein] + Orthophosphate <=> Acyl phosphate + Acyl-carrier protein (R12240, EC 2.3.1.274). Catalysed by phosphate acyltransferase: A8A54_03370.
* (R)-Lipoate <=> Lipoylprotein. ATP + (R)-Lipoate + Glycine cleavage system H <=> Lipoylprotein + AMP + Diphosphate (R12433, EC 6.3.1.20). Catalysed by lipoate---protein ligase: A8A54_04340.
* Dihydrolipoate <=> Dihydrolipoyl-AMP. ATP + Dihydrolipoate <=> Dihydrolipoyl-AMP + Diphosphate (R12434). Catalysed by lipoate---protein ligase: A8A54_04340.
* Acyl-[acyl-carrier protein] + Malonyl-[acyl-carrier protein] <=> 3-Oxoacyl-[acyl-carrier protein] + CO2 + Acyl-carrier protein (R02768, EC 2.3.1.179, 2.3.1.41). Catalysed by 3-oxoacyl-[acyl-carrier-protein] synthase I: A8A54_18120; 3-oxoacyl-[acyl-carrier-protein] synthase II: A8A54_02105, A8A54_03845, A8A54_03850.

## Other genes on the map
* A8A54_01560: cytochrome c oxidase, cbb3-type subunit I [K00404; EC 7.1.1.9]
* A8A54_01555: cytochrome c oxidase, cbb3-type subunit II [K00405]
* A8A54_01545: cytochrome c oxidase, cbb3-type subunit III [K00406]
* A8A54_01550: nitrogen fixation protein FixQ [K00407]
* A8A54_07275: ubiquinol-cytochrome c reductase iron-sulfur subunit [K00411; EC 7.1.1.8]
* A8A54_07270: cytochrome [K00412]
* A8A54_07265: ribosomal protein P2 [K00413]
* A8A54_13980: cyd operon protein YbgT [K00424; EC 7.1.1.7]
* A8A54_01710: F0F1 ATP synthase subunit [K02108]
* A8A54_03395: F0F1 ATP synthase subunit [K02108]
* A8A54_01720: F0F1 ATP synthase subunit B' [K02109]
* A8A54_01725: ATP F0F1 synthase subunit [K02109]
* A8A54_01715: ATP F0F1 synthase subunit [K02110]
* A8A54_09150: F0F1 ATP synthase subunit alpha [K02111; EC 7.1.2.2, 7.2.2.1]
* A8A54_09140: F0F1 ATP synthase subunit beta [K02112; EC 7.1.2.2, 7.2.2.1]
* A8A54_09155: ATP synthase F1 subunit delta [K02113]
* A8A54_09135: F0F1 ATP synthase subunit epsilon [K02114]
* A8A54_09145: F0F1 ATP synthase subunit gamma [K02115]
* A8A54_02180: cytochrome c oxidase assembly protein [K02258]
* A8A54_02165: cytochrome c oxidase subunit I [K02274; EC 7.1.1.9]
* A8A54_02160: cytochrome c oxidase subunit II [K02275; EC 7.1.1.9]
* A8A54_02185: cytochrome B562 [K02276; EC 7.1.1.9]
* A8A54_18425: cytochrome o ubiquinol oxidase subunit III [K02299]
* A8A54_22210: cytochrome o ubiquinol oxidase subunit III [K02299]
* A8A54_18430: cytochrome o ubiquinol oxidase subunit IV [K02300]
* A8A54_22215: cytochrome o ubiquinol oxidase subunit IV [K02300]
* A8A54_06315: ribose ABC transporter [K02431; EC 5.1.3.29]
* A8A54_02310: polymerase [K02847; EC 2.4.99.26]
* A8A54_06715: cell division protein [K03587; EC 3.4.16.4]
* A8A54_09030: monofunctional biosynthetic peptidoglycan transglycosylase [K03814; EC 2.4.99.28]
* A8A54_14110: NADH dehydrogenase [K03885; EC 1.6.5.9]
* A8A54_00345: penicillin-binding protein [K05366; EC 2.4.99.28, 3.4.16.4]
* A8A54_02560: penicillin-binding protein [K05366; EC 2.4.99.28, 3.4.16.4]
* A8A54_04140: penicillin-binding protein [K05366; EC 2.4.99.28, 3.4.16.4]
* A8A54_11160: penicillin-binding protein 1C [K05367; EC 2.4.99.28]
* A8A54_04580: D-alanyl-D-alanine carboxypeptidase [K07258; EC 3.4.16.4]
* A8A54_18260: cysteine desulfurase [K08738]
* A8A54_10705: hypothetical protein [K24843]

Name of this pathway: Metabolic pathways - Brucella pseudogrignonensis
KEGG pathway ops01100

## Modules complete in this genome
* Valine/isoleucine biosynthesis, pyruvate => valine / 2-oxobutanoate => isoleucine (M00019)
* Serine biosynthesis, glycerate-3P => serine (M00020)
* Cysteine biosynthesis, serine => cysteine (M00021)
* Shikimate pathway, phosphoenolpyruvate + erythrose-4P => chorismate (M00022)
* Tryptophan biosynthesis, chorismate => tryptophan (M00023)
* Tetrahydrofolate biosynthesis, GTP => THF (M00126)
* Histidine biosynthesis, PRPP => histidine (M00026)
* Ornithine biosynthesis, glutamate => ornithine (M00028)
* Pyrimidine degradation, uracil => beta-alanine, thymine => 3-aminoisobutanoate (M00046)
* De novo purine biosynthesis, PRPP + glutamine => IMP (M00048)
* Adenine ribonucleotide biosynthesis, IMP => ADP,ATP (M00049)
* Guanine ribonucleotide biosynthesis, IMP => GDP,GTP (M00050)
* Pyrimidine ribonucleotide biosynthesis, UMP => UDP/UTP,CDP/CTP (M00052)
* Cytochrome c oxidase, cbb3-type (M00156)
* Polyamine biosynthesis, arginine => ornithine => putrescine (M00134)
* Deoxyribonucleotide biosynthesis, ADP/GDP/CDP/UDP => dATP/dGTP/dCTP/dUTP (M00053)
* Leucine degradation, leucine => acetoacetate + acetyl-CoA (M00036)
* beta-Oxidation, acyl-CoA synthesis (M00086)
* Cytochrome bd ubiquinol oxidase (M00153)
* Histidine degradation, histidine => N-formiminoglutamate => glutamate (M00045)
* NADH:quinone oxidoreductase, prokaryotes (M00144)
* Succinate dehydrogenase, prokaryotes (M00149)
* Citrate cycle, first carbon oxidation, oxaloacetate => 2-oxoglutarate (M00010)
* Citrate cycle, second carbon oxidation, 2-oxoglutarate => oxaloacetate (M00011)
* Glyoxylate cycle (M00012)
* Glycolysis, core module involving three-carbon compounds (M00002)
* Gluconeogenesis, oxaloacetate => fructose-6P (M00003)
* Pentose phosphate pathway (Pentose phosphate cycle) (M00004)
* PRPP biosynthesis, ribose-5P => PRPP (M00005)
* Pentose phosphate pathway, oxidative phase, glucose-6P => ribulose-5P (M00006)
* NAD biosynthesis, aspartate => quinolinate => NAD (M00115)
* Glutathione biosynthesis, glutamate => glutathione (M00118)
* Pentose phosphate pathway, non-oxidative phase, fructose-6P => ribose-5P (M00007)
* Entner-Doudoroff pathway, glucose-6P => glyceraldehyde-3P + pyruvate (M00008)
* Citrate cycle (TCA cycle, Krebs cycle) (M00009)
* Proline biosynthesis, glutamate => proline (M00015)
* Lysine biosynthesis, succinyl-DAP pathway, aspartate => lysine (M00016)
* Threonine biosynthesis, aspartate => homoserine => threonine (M00018)
* Coenzyme A biosynthesis, pantothenate => CoA (M00120)
* Biotin biosynthesis, pimeloyl-ACP/CoA => biotin (M00123)
* Propanoyl-CoA metabolism, propanoyl-CoA => succinyl-CoA (M00741)
* Cytochrome bc1 complex respiratory unit (M00151)
* Cytochrome c oxidase, prokaryotes (M00155)
* UDP-Glc biosynthesis, Glc => UDP-Glc (M00549)
* Galactonate degradation, De Ley-Doudoroff pathway, galactonate => glycerate-3P (M00552)
* Betaine biosynthesis, choline => betaine (M00555)
* Glycine cleavage system (M00621)
* Cytochrome o ubiquinol oxidase (M00417)
* Isoleucine biosynthesis, threonine => 2-oxobutanoate => isoleucine (M00570)
* F-type ATPase, prokaryotes and chloroplasts (M00157)
* Leucine biosynthesis, 2-oxoisovalerate => 2-oxoisocaproate (M00432)
* Fatty acid biosynthesis, initiation (M00082)
* Fatty acid biosynthesis, elongation (M00083)
* Pyruvate oxidation, pyruvate => acetyl-CoA (M00307)
* Phosphatidylcholine (PC) biosynthesis, PE => PC (M00091)
* Phosphatidylethanolamine (PE) biosynthesis, PA => PS => PE (M00093)
* CAM (Crassulacean acid metabolism), light (M00169)
* Arginine biosynthesis, ornithine => arginine (M00844)
* Lipoic acid biosynthesis, plants and bacteria, octanoyl-ACP => dihydrolipoyl-E2/H (M00881)
* Molybdenum cofactor biosynthesis, GTP => molybdenum cofactor (M00880)
* Pyrimidine deoxyribonucleotide biosynthesis, UDP => dTTP (M00938)
* Proline degradation, proline => glutamate (M00970)
* Guanine ribonucleotide degradation, GMP => Urate (M00959)
* UDP-GlcNAc biosynthesis, prokaryotes, Fru-6P => UDP-GlcNAc (M00909)
* Adenine ribonucleotide degradation, AMP => Urate (M00958)
* Ectoine degradation, ectoine => aspartate (M00919)
* UDP-MurNAc biosynthesis, Fru-6P => UDP-MurNAc (M00995)
* GDP-L-Fuc biosynthesis, GDP-Man => GDP-L-Fuc (M01016)
* PreQ1 biosynthesis, GTP => 7-Aminomethyl-7-deazaguanine (M00988)
* UDP-GlcA/GalA biosynthesis, UDP-Glc => UDP-GlcA => UDP-GalA (M00999)
* GDP-Man biosynthesis, Fru-6P => GDP-Man (M01000)

## Related pathways
* Glycolysis / Gluconeogenesis; Citrate cycle (TCA cycle); Pentose phosphate pathway; Pentose and glucuronate interconversions; Fructose and mannose metabolism; Galactose metabolism; Ascorbate and aldarate metabolism; Fatty acid biosynthesis; Fatty acid degradation; Secondary bile acid biosynthesis; Ubiquinone and other terpenoid-quinone biosynthesis; Oxidative phosphorylation; Arginine biosynthesis; Purine metabolism; Pyrimidine metabolism; Alanine, aspartate and glutamate metabolism; Glycine, serine and threonine metabolism; Monobactam biosynthesis; Cysteine and methionine metabolism; Valine, leucine and isoleucine degradation; Valine, leucine and isoleucine biosynthesis; Lysine biosynthesis; Lysine degradation; Penicillin and cephalosporin biosynthesis; Arginine and proline metabolism; Carbapenem biosynthesis; Histidine metabolism; Tyrosine metabolism; Phenylalanine metabolism; Chlorocyclohexane and chlorobenzene degradation; Benzoate degradation; Tryptophan metabolism; Phenylalanine, tyrosine and tryptophan biosynthesis; Novobiocin biosynthesis; beta-Alanine metabolism; Taurine and hypotaurine metabolism; Phosphonate and phosphinate metabolism; Selenocompound metabolism; Cyanoamino acid metabolism; D-Amino acid metabolism; Glutathione metabolism; Starch and sucrose metabolism; Other glycan degradation; Amino sugar and nucleotide sugar metabolism; Streptomycin biosynthesis; Polyketide sugar unit biosynthesis; Lipopolysaccharide biosynthesis; O-Antigen nucleotide sugar biosynthesis; O-Antigen repeat unit biosynthesis; Exopolysaccharide biosynthesis; Peptidoglycan biosynthesis; Teichoic acid biosynthesis; Glycerolipid metabolism; Inositol phosphate metabolism; Glycerophospholipid metabolism; Sphingolipid metabolism; Pyruvate metabolism; Xylene degradation; Chloroalkane and chloroalkene degradation; Naphthalene degradation; Aminobenzoate degradation; Glyoxylate and dicarboxylate metabolism; Nitrotoluene degradation; Propanoate metabolism; Styrene degradation; Butanoate metabolism; C5-Branched dibasic acid metabolism; One carbon pool by folate; Methane metabolism; Thiamine metabolism; Riboflavin metabolism; Vitamin B6 metabolism; Nicotinate and nicotinamide metabolism; Pantothenate and CoA biosynthesis; Biotin metabolism; Lipoic acid metabolism; Folate biosynthesis; Porphyrin metabolism; Terpenoid backbone biosynthesis; Carotenoid biosynthesis; Pinene, camphor and geraniol degradation; Nitrogen metabolism; Sulfur metabolism; Caprolactam degradation; Biosynthesis of various plant secondary metabolites; Biosynthesis of unsaturated fatty acids
